One subsystem of Pseudomonas_fluorescens_PfO-1_SEED_model (yw595/SEED), a genome-scale metabolic model of Pseudomonas fluorescens: 24 reactions and 15 genes.

- ATP + CMP <=> ADP + CDP in the cytosol. ATP:CMP phosphotransferase (EC 2.7.4.14, 2.7.4.25), encoded by peg.3060.
- ATP + CDP <=> ADP + CTP in the cytosol. ATP:nucleoside-diphosphate phosphatransferase (EC 2.7.4.6), encoded by peg.4144.
- ATP + NH3 + UTP <=> ADP + Phosphate + CTP + 2 H+ in the cytosol. UTP:ammonia ligase(ADP-forming) (EC 6.3.4.2), encoded by peg.1176.
- H2O + CTP + H+ => NH3 + UTP in the cytosol. CTP aminohydrolase (EC 3.5.4.13), encoded by peg.1259.
- ATP + UDP <=> ADP + UTP in the cytosol. ATP:nucleoside-diphosphate phosphatransferase (EC 2.7.4.6), encoded by peg.4144.
- H2O + ATP + L-Glutamine + UTP => ADP + Phosphate + L-Glutamate + CTP + 2 H+ in the cytosol. UTP:ammonia ligase(ADP-forming) (EC 6.3.4.2), encoded by peg.1176.
- ATP + IDP <=> ADP + ITP in the cytosol. ATP:nucleoside-diphosphate phosphatransferase (EC 2.7.4.6), encoded by peg.4144.
- H2O + H+ + 5-Methylcytosine => NH3 + Thymine in the cytosol. 5-Methylcytosine aminohydrolase (EC 3.5.4.1), encoded by (peg.3453) or (peg.3824).
- Phosphate + H+ + Thymidine <=> Thymine + deoxyribose-1-phosphate in the cytosol. Thymidine:orthophosphate deoxyribosyltransferase (EC 2.4.2.2, 2.4.2.4), encoded by peg.843.
- Phosphate + H+ + Deoxyuridine <=> Uracil + deoxyribose-1-phosphate in the cytosol. deoxyuridine:orthophosphate 2-deoxy-D-ribosyltransferase (EC 2.4.2.1), encoded by peg.5262.
- Uracil + PRPP => PPi + UMP in the cytosol. UMP:pyrophosphate phosphoribosyltransferase (EC 2.4.2.9), encoded by (peg.4524) or (peg.4981).
- H2O + UMP => Phosphate + H+ + Uridine in the cytosol. Uridine 5'-monophosphate phosphohydrolase (EC 3.1.3.5), encoded by peg.3611.
- H2O + dCMP => Phosphate + H+ + Deoxycytidine in the cytosol. 2'-Deoxycytidine 5'-monophosphate phosphohydrolase (EC 3.1.3.5), encoded by peg.3611.
- 5-10-Methylenetetrahydrofolate + dUMP => dTMP + Dihydrofolate in the cytosol. 5,10-Methylenetetrahydrofolate:dUMP C-methyltransferase (EC 2.1.1.45), encoded by peg.5182.
- ATP + dTMP <=> ADP + dTDP in the cytosol. ATP:dTMP phosphotransferase (EC 2.7.4.9), encoded by peg.4410.
- ATP + dTDP <=> ADP + TTP in the cytosol. ATP:nucleoside-diphosphate phosphatransferase (EC 2.7.4.6), encoded by peg.4144.
- H2O + dTMP => Phosphate + H+ + Thymidine in the cytosol. Thymidylate 5'-phosphohydrolase (EC 3.1.3.5), encoded by peg.3611.
- ATP + dUDP <=> ADP + dUTP in the cytosol. ATP:nucleoside-diphosphate phosphatransferase (EC 2.7.4.6), encoded by peg.4144.
- H2O + H+ + Cytosine => NH3 + Uracil in the cytosol. Cytosine aminohydrolase (EC 3.5.4.1), encoded by (peg.3453) or (peg.3824).
- NADPH + H+ + trdox <=> NADP + trdrd in the cytosol. TRDR (EC 1.8.1.9), encoded by (peg.3415) or (peg.944).
- ATP + dCMP <=> ADP + dCDP in the cytosol. ATP:CMP phosphotransferase (EC 2.7.4.14, 2.7.4.25), encoded by peg.3060.
- ATP + dCDP <=> ADP + dCTP in the cytosol. ATP:nucleoside-diphosphate phosphatransferase (EC 2.7.4.6), encoded by peg.4144.
- H2O + H+ + dCTP => NH3 + dUTP in the cytosol. dCTP aminohydrolase (EC 3.5.4.13), encoded by peg.1259.
- H2O + CMP => Phosphate + H+ + Cytidine in the cytosol. Cytidine-5'-monophosphate phosphohydrolase (EC 3.1.3.5), encoded by peg.3611.

Genes: peg.3611, peg.4410, peg.3060, peg.4144, peg.3453, peg.3824, peg.5182, peg.843, peg.1259, peg.3415, peg.944, peg.1176, peg.4524, peg.4981, peg.5262

Subsystem: pyrimidine conversions